ergosterol biosynthesis I in an organism or community that the file does not name
Subsystem of Andres (Talon-Jost/SynCom), a genome-scale metabolic model of an organism or community that the file does not name. It holds 5 reactions and 2 genes.

1. 5alpha-cholest-7-en-3beta-ol, NADH:oxygen 5-oxidoreductase, EC 1.14.19.20, 1.14.21.6
   H+ + O2 + NADH + Lathosterol → 2 H2O + NAD + Provitamin D3  (cytosol)
   Genes: gnl_DSMZ_unitig_0_quiver_consensus_5207922_5207155

2. ergosterol:NADP+ Delta24(24(1))-oxidoreductase, EC 1.3.1.71
   H+ + NADPH + 5,7,22,24(28)-Ergostatetraenol → NADP + Ergosterol  (cytosol)
   Genes: gnl_DSMZ_unitig_0_quiver_consensus_1089036_1090142

3. 5alpha-cholest-7-en-3beta-ol, NADPH:oxygen 5-oxidoreductase, EC 1.14.19.20, 1.14.21.6
   H+ + O2 + NADPH + Lathosterol → 2 H2O + NADP + Provitamin D3  (cytosol)
   Genes: gnl_DSMZ_unitig_0_quiver_consensus_5207922_5207155

4. 5alpha-cholest-7-en-3beta-ol, NAD(P)H:oxygen 5-oxidoreductase, EC 1.14.19.20, 1.14.21.6
   NADP + Episterol ⇌ NADPH + 5,7,24(28)-Ergostatrienol  (cytosol)
   Genes: gnl_DSMZ_unitig_0_quiver_consensus_5207922_5207155

5. 5alpha-cholest-7-en-3beta-ol, NAD(P)H:oxygen 5-oxidoreductase, EC 1.14.19.20, 1.14.21.6
   NADP + Episterol ⇌ H+ + NADPH + 5-Dehydroepisterol  (cytosol)
   Genes: gnl_DSMZ_unitig_0_quiver_consensus_5207922_5207155